One subsystem of Path2Models BMID000000141131, a genome-scale metabolic model of Mahella australiensis (strain DSM 15567 / CIP 107919 / 50-1 BON): 6 reactions and 17 genes.
The model assigns no subsystems; reactions are grouped by the KEGG pathway of their KEGG reaction, so a group may be only a fragment of its pathway. Arrows are two-way because the pipeline did not curate directions.

reaction | equation | compartment | EC | gene rule | PMID
UDP-N-acetylmuramoyl-L-alanine:D-glutamate ligase(ADP-forming) | H(+) + ADP + phosphate + UDP-N-acetylmuramoyl-L-alanyl-D-glutamate(4-) <=> UDP-N-acetylmuramoyl-L-alaninate(3-) + ATP + D-glutamate | intracellular | 6.3.2.9 | Mahau_1592 or MetaCyc_GH33_1635_MONOMER | -
glutamate racemase | L-glutamate <=> D-glutamate | intracellular | 5.1.1.3 | Mahau_1557 or MetaCyc_GH33_1600_MONOMER | -
UDP-N-acetylmuramate:L-alanine ligase (ADP-forming) | H(+) + UDP-N-acetylmuramoyl-L-alaninate(3-) + ADP + phosphate <=> ATP + L-alanine zwitterion + UDP-N-acetyl-alpha-D-muramate | intracellular | 6.3.2.8 | Mahau_1006 or MetaCyc_GH33_1040_MONOMER | -
L-Glutamine amidohydrolase | H2O + L-glutamine zwitterion <=> NH4(+) + L-glutamate | intracellular | 1.4.1.13, 1.4.7.1, 3.5.1.2, 3.5.1.38, 4.3.3.6, 6.3.5.4, 6.3.5.5 | Mahau_1705 or MetaCyc_GH33_1459_MONOMER or MetaCyc_GH33_1594_MONOMER or MetaCyc_GH33_1749_MONOMER or MetaCyc_GH33_1752_MONOMER or MetaCyc_GH33_1753_MONOMER or MetaCyc_GH33_1981_MONOMER | -
L-glutamate:NAD+ oxidoreductase (deaminating) | H2O + NAD(+) + L-glutamate <=> H(+) + NADH(2-) + NH4(+) + 2-oxoglutarate | intracellular | 1.4.1.2, 1.4.1.3, 1.4.1.4 | Mahau_0316 or Mahau_0662 or Mahau_2246 | -
L-Glutamate:NADP+ oxidoreductase (deaminating) | H2O + NADP(+) + L-glutamate <=> H(+) + NH4(+) + 2-oxoglutarate + NADPH | intracellular | 1.4.1.13, 1.4.1.2, 1.4.1.3, 1.4.1.4 | Mahau_0316 or Mahau_0662 or Mahau_2246 or MetaCyc_GH33_324_MONOMER or MetaCyc_GH33_1749_MONOMER or MetaCyc_GH33_1752_MONOMER or MetaCyc_GH33_1753_MONOMER | -

Genes: Mahau_0316, Mahau_0662, Mahau_2246, MetaCyc_GH33_324_MONOMER, MetaCyc_GH33_1749_MONOMER, MetaCyc_GH33_1752_MONOMER, MetaCyc_GH33_1753_MONOMER, Mahau_1006, MetaCyc_GH33_1040_MONOMER, Mahau_1592, MetaCyc_GH33_1635_MONOMER, Mahau_1557, MetaCyc_GH33_1600_MONOMER, Mahau_1705, MetaCyc_GH33_1459_MONOMER, MetaCyc_GH33_1594_MONOMER, MetaCyc_GH33_1981_MONOMER

Subsystem: D-Glutamine and D-glutamate metabolism